One subsystem of CA1 (SystemsBioinformatics/pub-data), a genome-scale metabolic model of Pseudomonas putida KT2440: 57 reactions and 37 genes.
The model file names no subsystems; reactions are grouped by the subsystem or pathway that their identifiers have in BiGG, VMH, KEGG or MetaCyc, so a group may be only a fragment of its pathway.

1. Acyl-CoA dehydrogenase (butanoyl-CoA), EC 1.3.99.3
   FAD + Butanoyl-CoA <=> FADH2 + Crotonoyl-CoA  (cytosol)
   Genes: PP_0223 or PP_0370 or PP_1893 or PP_2039 or PP_2216 or PP_4780 or PP_4948
   Note: RHEA: 24004;24005;24006;24007;30731;30732;30733;30734
MetaNetX (MNX) Equation: MNXR81478
KEGG Reaction: R01175

2. 3-hydroxyacyl-CoA dehydratase (3-hydroxybutanoyl-CoA), EC 4.2.1.55
   (S)-3-Hydroxybutanoyl-CoA <=> H2O + Crotonoyl-CoA  (cytosol)
   Genes: PP_1845 or PP_2047 or PP_2136 or PP_2217 or PP_3726
   Note: BioCyc: META:RXN-11667
BioPath Reaction: RXN00285;RXN00497
MetaNetX (MNX) Equation: MNXR1863
RHEA: 26558;26559;26560;26561
KEGG Reaction: R03026

3. Acyl-CoA dehydrogenase (hexanoyl-CoA), EC 1.3.99.3
   FAD + Hexanoyl-CoA (n-C6:0CoA) <=> FADH2 + Trans-Hex-2-enoyl-CoA  (cytosol)
   Genes: PP_0223 or PP_0370 or PP_1893 or PP_2039 or PP_2216 or PP_4780 or PP_4948
   Note: RHEA: 31207;31208;31209;31210;43464;43465;43466;43467
MetaNetX (MNX) Equation: MNXR81479
KEGG Reaction: R04751

4. 3-hydroxyacyl-CoA dehydratase (3-hydroxyhexanoyl-CoA), EC 4.2.1.74
   (S)-3-Hydroxyhexanoyl-CoA <=> H2O + Trans-Hex-2-enoyl-CoA  (cytosol)
   Genes: PP_1845 or PP_2047 or PP_2136 or PP_2217 or PP_3726
   Note: BioCyc: META:RXN-12567
BioPath Reaction: RXN01234
MetaNetX (MNX) Equation: MNXR1866
RHEA: 30547;30548;30549;30550
KEGG Reaction: R04749

5. Acyl-CoA dehydrogenase (octanoyl-CoA), EC 1.3.99.3
   FAD + Octanoyl-CoA (n-C8:0CoA) <=> FADH2 + Trans-Oct-2-enoyl-CoA  (cytosol)
   Genes: PP_0223 or PP_0370 or PP_1893 or PP_2039 or PP_4780 or PP_4948
   Note: RHEA: 30943;30944;30945;30946
MetaNetX (MNX) Equation: MNXR81480
KEGG Reaction: R03777

6. 3-hydroxyacyl-CoA dehydratase (3-hydroxyoctanoyl-CoA), EC 4.2.1.74
   (S)-3-Hydroxyoctanoyl-CoA <=> H2O + Trans-Oct-2-enoyl-CoA  (cytosol)
   Genes: PP_1845 or PP_2047 or PP_2136 or PP_2217 or PP_3726
   Note: BioCyc: META:RXN-14276
BioPath Reaction: RXN01410
MetaNetX (MNX) Equation: MNXR1867
RHEA: 31199;31200;31201;31202
KEGG Reaction: R04746

7. Acyl-CoA dehydrogenase (decanoyl-CoA), EC 1.3.99.3
   FAD + Decanoyl-CoA (n-C10:0CoA) <=> FADH2 + Trans-Dec-2-enoyl-CoA  (cytosol)
   Genes: PP_0223 or PP_0370 or PP_1893 or PP_2039 or PP_4780 or PP_4948
   Note: RHEA: 28354;28355;28356;28357
MetaNetX (MNX) Equation: MNXR81474
KEGG Reaction: R04754

8. 3-hydroxyacyl-CoA dehydratase (3-hydroxydecanoyl-CoA), EC 4.2.1.74
   (S)-3-Hydroxydecanoyl-CoA <=> H2O + Trans-Dec-2-enoyl-CoA  (cytosol)
   Genes: PP_1845 or PP_2047 or PP_2136 or PP_2217 or PP_3726
   Note: BioCyc: META:RXN-13616
BioPath Reaction: RXN01141
MetaNetX (MNX) Equation: MNXR1868
RHEA: 31191;31192;31193;31194
KEGG Reaction: R04744

9. Acyl-CoA dehydrogenase (dodecanoyl-CoA), EC 1.3.99.3
   FAD + Dodecanoyl-CoA (n-C12:0CoA) => FADH2 + Trans-Dodec-2-enoyl-CoA  (cytosol)
   Genes: PP_0223 or PP_0370 or PP_1893 or PP_2039 or PP_4780 or PP_4948
   Note: RHEA: 31039;31040;31041;31042
MetaNetX (MNX) Equation: MNXR81475
KEGG Reaction: R03857

10. 3-hydroxyacyl-CoA dehydratase (3-hydroxydodecanoyl-CoA), EC 4.2.1.74
   (S)-3-Hydroxydodecanoyl-CoA <=> H2O + Trans-Dodec-2-enoyl-CoA  (cytosol)
   Genes: PP_1845 or PP_2047 or PP_2136 or PP_2217 or PP_3726
   Note: BioPath Reaction: RXN00749
MetaNetX (MNX) Equation: MNXR1869
RHEA: 31075;31076;31077;31078
KEGG Reaction: R04170

11. Acyl-CoA dehydrogenase (tetradecanoyl-CoA), EC 1.3.99.3
   FAD + Tetradecanoyl-CoA (n-C14:0CoA) <=> FADH2 + Trans-Tetradec-2-enoyl-CoA  (cytosol)
   Genes: PP_0223 or PP_0370 or PP_1893 or PP_2039 or PP_4780 or PP_4948
   Note: RHEA: 28358;28359;28360;28361
MetaNetX (MNX) Equation: MNXR81476
KEGG Reaction: R03990

12. 3-cis-2-trans-enoyl-CoA isomerase, EC 5.3.3.8
   Tetradecenoyl-CoA (n-C14:1CoA) <=> Trans-Tetradec-2-enoyl-CoA  (cytosol)
   Genes: PP_1371 or PP_1845 or PP_2047 or PP_3726
   Note: MetaNetX (MNX) Equation: MNXR69942

13. 3-hydroxyacyl-CoA dehydratase (3-hydroxytetradecanoyl-CoA), EC 4.2.1.74
   (S)-3-Hydroxytetradecanoyl-CoA <=> H2O + Trans-Tetradec-2-enoyl-CoA  (cytosol)
   Genes: PP_1845 or PP_2047 or PP_2136 or PP_2217 or PP_3726
   Note: BioCyc: META:RXN-14273
BioPath Reaction: RXN00436
MetaNetX (MNX) Equation: MNXR1870
RHEA: 31171;31172;31173;31174
KEGG Reaction: R04740

14. Acyl-CoA dehydrogenase (octadecanoyl-CoA)
   FAD + Stearoyl-CoA (n-C18:0CoA) <=> FADH2 + Trans-Octadec-2-enoyl-CoA  (cytosol)
   Genes: PP_0223 or PP_0370 or PP_2039 or PP_4780 or PP_4948
   Note: RHEA: 40843;40844;40845;40846
MetaNetX (MNX) Equation: MNXR81483

15. 3-cis-2-trans-enoyl-CoA isomerase, EC 5.3.3.8
   Octadecenoyl-CoA (n-C18:1CoA) <=> Trans-Octadec-2-enoyl-CoA  (cytosol)
   Genes: PP_1371 or PP_1845 or PP_2047 or PP_3726
   Note: MetaNetX (MNX) Equation: MNXR80399

16. 3-hydroxyacyl-CoA dehydratase (3-hydroxyoctadecanoyl-CoA), EC 4.2.1.134
   (S)-3-Hydroxyoctadecanoyl-CoA <=> H2O + Trans-Octadec-2-enoyl-CoA  (cytosol)
   Genes: PP_1845 or PP_2047 or PP_3726
   Note: RHEA: 35347;35348;35349;35350
MetaNetX (MNX) Equation: MNXR55317
KEGG Reaction: R07760

17. 3-cis-2-trans-enoyl-CoA isomerase, EC 5.3.3.8
   Hexadecenoyl-CoA (n-C16:1CoA) <=> Trans-Hexadec-2-enoyl-CoA  (cytosol)
   Genes: PP_1371 or PP_1845 or PP_2047 or PP_3726
   Note: MetaNetX (MNX) Equation: MNXR69222

18. Acyl-CoA dehydrogenase (hexadecanoyl-CoA), EC 1.3.99.3
   Palmitoyl-CoA (n-C16:0CoA) + FAD <=> FADH2 + Trans-Hexadec-2-enoyl-CoA  (cytosol)
   Genes: PP_0223 or PP_0370 or PP_1893 or PP_2039 or PP_4780 or PP_4948
   Note: RHEA: 30747;30748;30749;30750;43448;43449;43450;43451
MetaNetX (MNX) Equation: MNXR81477
KEGG Reaction: R01279

19. 3-hydroxyacyl-CoA dehydratase (3-hydroxyhexadecanoyl-CoA), EC 4.2.1.74
   (S)-3-Hydroxyhexadecanoyl-CoA <=> H2O + Trans-Hexadec-2-enoyl-CoA  (cytosol)
   Genes: PP_1845 or PP_2047 or PP_2136 or PP_2217 or PP_3726
   Note: BioCyc: META:RXN-14272
BioPath Reaction: RXN00073
MetaNetX (MNX) Equation: MNXR1871
RHEA: 31163;31164;31165;31166
KEGG Reaction: R04738

20. Acetyl-CoA C-acetyltransferase, EC 2.3.1.9
   2 Acetyl-CoA <=> CoA + Acetoacetyl-CoA  (cytosol)
   Genes: PP_0582 or PP_2051 or PP_3355 or PP_3754 or PP_4636
   Note: BioCyc: META:ACETYL-COA-ACETYLTRANSFER-RXN
BioPath Reaction: RXN00225;RXN01163
MetaNetX (MNX) Equation: MNXR341
KEGG Reaction: R00238
RHEA: 21036;21037;21038;21039
UniPathway Reaction: UCR00238;UER00101

21. 3-hydroxyacyl-CoA dehydrogenase (acetoacetyl-CoA), EC 1.1.1.35
   H+ + NADH + Acetoacetyl-CoA <=> NAD+ + (S)-3-Hydroxybutanoyl-CoA  (cytosol)
   Genes: PP_0302 or PP_2047 or PP_3755
   Note: BioCyc: META:RXN-11662
BioPath Reaction: RXN01071
MetaNetX (MNX) Equation: MNXR2899
RHEA: 30799;30800;30801;30802
KEGG Reaction: R01975

22. 3-hydroxyacyl-CoA dehydrogenase (acetoacetyl-CoA), EC 1.1.1.35
   NAD+ + (S)-3-Hydroxybutanoyl-CoA => H+ + NADH + Acetoacetyl-CoA  (cytosol)
   Genes: PP_1371 or PP_2047 or PP_2136 or PP_2214
   Note: BioCyc: META:RXN-11662
BioPath Reaction: RXN01071
MetaNetX (MNX) Equation: MNXR2899
RHEA: 30799;30800;30801;30802
KEGG Reaction: R01975

23. 3-ketoacyl-CoA thiolase, EC 2.3.1.9
   CoA + Acetoacetyl-CoA => 2 Acetyl-CoA  (cytosol)
   Genes: PP_0582 or PP_2137 or PP_2215
   Note: BioCyc: META:ACETYL-COA-ACETYLTRANSFER-RXN
BioPath Reaction: RXN00225;RXN01163
MetaNetX (MNX) Equation: MNXR341
KEGG Reaction: R00238
RHEA: 21036;21037;21038;21039
UniPathway Reaction: UCR00238;UER00101

24. Acetyl-CoA C-acyltransferase (butanoyl-CoA) (r), EC 2.3.1.9
   Acetyl-CoA + Butanoyl-CoA <=> CoA + 3-Oxohexanoyl-CoA  (cytosol)
   Genes: PP_0582 or PP_3754
   Note: BioCyc: META:RXN-12565
BioPath Reaction: RXN00254
MetaNetX (MNX) Equation: MNXR343
RHEA: 31111;31112;31113;31114
KEGG Reaction: R01177

25. 3-hydroxyacyl-CoA dehydrogenase (3-oxohexanoyl-CoA), EC 1.1.1.35
   H+ + NADH + 3-Oxohexanoyl-CoA <=> NAD+ + (S)-3-Hydroxyhexanoyl-CoA  (cytosol)
   Genes: PP_0302 or PP_2047 or PP_3755
   Note: BioCyc: META:RXN-12570
BioPath Reaction: RXN01362
MetaNetX (MNX) Equation: MNXR2901
RHEA: 31143;31144;31145;31146
KEGG Reaction: R04748

26. 3-hydroxyacyl-CoA dehydrogenase (3-oxohexanoyl-CoA), EC 1.1.1.35
   NAD+ + (S)-3-Hydroxyhexanoyl-CoA => H+ + NADH + 3-Oxohexanoyl-CoA  (cytosol)
   Genes: PP_1371 or PP_2047 or PP_2136 or PP_2214
   Note: BioCyc: META:RXN-12570
BioPath Reaction: RXN01362
MetaNetX (MNX) Equation: MNXR2901
RHEA: 31143;31144;31145;31146
KEGG Reaction: R04748

27. Acetyl-CoA C-acyltransferase (hexanoyl-CoA) (r), EC 2.3.1.9
   Acetyl-CoA + Hexanoyl-CoA (n-C6:0CoA) <=> CoA + 3-Oxooctanoyl-CoA  (cytosol)
   Genes: PP_0582 or PP_3754
   Note: BioCyc: META:RXN-14277
BioPath Reaction: RXN00848
MetaNetX (MNX) Equation: MNXR344
RHEA: 31203;31204;31205;31206
KEGG Reaction: R04747

28. 3-hydroxyacyl-CoA dehydrogenase (3-oxooctanoyl-CoA), EC 1.1.1.35
   H+ + NADH + 3-Oxooctanoyl-CoA <=> NAD+ + (S)-3-Hydroxyoctanoyl-CoA  (cytosol)
   Genes: PP_0302 or PP_2047 or PP_3755
   Note: BioCyc: META:RXN-14275
BioPath Reaction: RXN00413
MetaNetX (MNX) Equation: MNXR2902
RHEA: 31195;31196;31197;31198
KEGG Reaction: R04745

29. 3-hydroxyacyl-CoA dehydrogenase (3-oxooctanoyl-CoA), EC 1.1.1.35
   NAD+ + (S)-3-Hydroxyoctanoyl-CoA => H+ + NADH + 3-Oxooctanoyl-CoA  (cytosol)
   Genes: PP_1371 or PP_2047 or PP_2136 or PP_2214
   Note: BioCyc: META:RXN-14275
BioPath Reaction: RXN00413
MetaNetX (MNX) Equation: MNXR2902
RHEA: 31195;31196;31197;31198
KEGG Reaction: R04745

30. Acetyl-CoA C-acyltransferase (octanoyl-CoA) (r), EC 2.3.1.9
   Acetyl-CoA + Octanoyl-CoA (n-C8:0CoA) <=> CoA + 3-Oxodecanoyl-CoA  (cytosol)
   Genes: PP_0582 or PP_3754
   Note: BioCyc: META:RXN-13617
BioPath Reaction: RXN01338
MetaNetX (MNX) Equation: MNXR345
RHEA: 31087;31088;31089;31090
KEGG Reaction: R03778

31. 3-hydroxyacyl-CoA dehydrogenase (3-oxodecanoyl-CoA), EC 1.1.1.35
   H+ + NADH + 3-Oxodecanoyl-CoA <=> NAD+ + (S)-3-Hydroxydecanoyl-CoA  (cytosol)
   Genes: PP_0302 or PP_2047 or PP_3755
   Note: BioCyc: META:RXN-12490
BioPath Reaction: RXN00359
MetaNetX (MNX) Equation: MNXR2903
RHEA: 31187;31188;31189;31190
KEGG Reaction: R04743

32. 3-hydroxyacyl-CoA dehydrogenase (3-oxodecanoyl-CoA), EC 1.1.1.35
   NAD+ + (S)-3-Hydroxydecanoyl-CoA => H+ + NADH + 3-Oxodecanoyl-CoA  (cytosol)
   Genes: PP_1371 or PP_2047 or PP_2136 or PP_2214
   Note: BioCyc: META:RXN-12490
BioPath Reaction: RXN00359
MetaNetX (MNX) Equation: MNXR2903
RHEA: 31187;31188;31189;31190
KEGG Reaction: R04743

33. Acetyl-CoA C-acyltransferase (decanoyl-CoA) (r), EC 2.3.1.9
   Acetyl-CoA + Decanoyl-CoA (n-C10:0CoA) <=> CoA + 3-Oxododecanoyl-CoA  (cytosol)
   Genes: PP_0582 or PP_3754
   Note: BioCyc: META:RXN-14274
BioPath Reaction: RXN00937
MetaNetX (MNX) Equation: MNXR346
RHEA: 31183;31184;31185;31186
KEGG Reaction: R04742

34. 3-hydroxyacyl-CoA dehydrogenase (3-oxododecanoyl-CoA), EC 1.1.1.35
   H+ + NADH + 3-Oxododecanoyl-CoA <=> NAD+ + (S)-3-Hydroxydodecanoyl-CoA  (cytosol)
   Genes: PP_0302 or PP_2047 or PP_3755
   Note: RHEA: 31179;31180;31181;31182
BioPath Reaction: RXN00663
MetaNetX (MNX) Equation: MNXR2904
KEGG Reaction: R04741

35. 3-hydroxyacyl-CoA dehydrogenase (3-oxododecanoyl-CoA), EC 1.1.1.35
   NAD+ + (S)-3-Hydroxydodecanoyl-CoA => H+ + NADH + 3-Oxododecanoyl-CoA  (cytosol)
   Genes: PP_1371 or PP_2047 or PP_2136 or PP_2214
   Note: RHEA: 31179;31180;31181;31182
BioPath Reaction: RXN00663
MetaNetX (MNX) Equation: MNXR2904
KEGG Reaction: R04741

36. Acetyl-CoA C-acyltransferase (dodecanoyl-CoA) (r), EC 2.3.1.9
   Acetyl-CoA + Dodecanoyl-CoA (n-C12:0CoA) <=> CoA + 3-Oxotetradecanoyl-CoA  (cytosol)
   Genes: PP_0582 or PP_3754
   Note: BioCyc: META:RXN-14268
BioPath Reaction: RXN00785
MetaNetX (MNX) Equation: MNXR347
RHEA: 31091;31092;31093;31094
KEGG Reaction: R03858

37. 3-hydroxyacyl-CoA dehydrogenase (3-oxotetradecanoyl-CoA), EC 1.1.1.35
   H+ + NADH + 3-Oxotetradecanoyl-CoA <=> NAD+ + (S)-3-Hydroxytetradecanoyl-CoA  (cytosol)
   Genes: PP_0302 or PP_2047 or PP_3755
   Note: RHEA: 31167;31168;31169;31170
BioCyc: META:RXN-12507
MetaNetX (MNX) Equation: MNXR2905
KEGG Reaction: R04739

38. 3-hydroxyacyl-CoA dehydrogenase (3-oxotetradecanoyl-CoA), EC 1.1.1.35
   NAD+ + (S)-3-Hydroxytetradecanoyl-CoA => H+ + NADH + 3-Oxotetradecanoyl-CoA  (cytosol)
   Genes: PP_1371 or PP_2047 or PP_2136 or PP_2214
   Note: RHEA: 31167;31168;31169;31170
BioCyc: META:RXN-12507
MetaNetX (MNX) Equation: MNXR2905
KEGG Reaction: R04739

39. Acetyl-CoA C-acyltransferase (tetradecanoyl-CoA) (r), EC 2.3.1.9
   Acetyl-CoA + Tetradecanoyl-CoA (n-C14:0CoA) <=> CoA + 3-Oxohexadecanoyl-CoA  (cytosol)
   Genes: PP_0582 or PP_3754
   Note: BioCyc: META:2.3.1.155-RXN;META:RXN-16560
BioPath Reaction: RXN00111
MetaNetX (MNX) Equation: MNXR348
RHEA: 18161;18162;18163;18164
KEGG Reaction: R03991

40. 3-hydroxyacyl-CoA dehydrogenase (3-oxohexadecanoyl-CoA), EC 1.1.1.35
   H+ + NADH + 3-Oxohexadecanoyl-CoA <=> NAD+ + (S)-3-Hydroxyhexadecanoyl-CoA  (cytosol)
   Genes: PP_0302 or PP_2047 or PP_3755
   Note: BioCyc: META:RXN-14271
BioPath Reaction: RXN00078
MetaNetX (MNX) Equation: MNXR2906
RHEA: 31159;31160;31161;31162
KEGG Reaction: R04737

41. 3-hydroxyacyl-CoA dehydrogenase (3-oxohexadecanoyl-CoA), EC 1.1.1.35
   NAD+ + (S)-3-Hydroxyhexadecanoyl-CoA => H+ + NADH + 3-Oxohexadecanoyl-CoA  (cytosol)
   Genes: PP_1371 or PP_2047 or PP_2136 or PP_2214
   Note: BioCyc: META:RXN-14271
BioPath Reaction: RXN00078
MetaNetX (MNX) Equation: MNXR2906
RHEA: 31159;31160;31161;31162
KEGG Reaction: R04737

42. Acetyl-CoA acyltransferase (hexadecanoyl-CoA), (r)
   CoA + 3-Oxooctadecanoyl-CoA <=> Palmitoyl-CoA (n-C16:0CoA) + Acetyl-CoA  (cytosol)
   Genes: PP_0582 or PP_3754
   Note: RHEA: 35279;35280;35281;35282
MetaNetX (MNX) Equation: MNXR54944

43. Acetyl-CoA carboxylase, EC 6.4.1.2
   ATP + Bicarbonate + Acetyl-CoA => ADP + Phosphate + H+ + Malonyl-CoA  (cytosol)
   Genes: PP_0437 or (PP_0558 and PP_0559 and PP_1607 and PP_1996)
   Note: BioCyc: META:ACETYL-COA-CARBOXYLTRANSFER-RXN
MetaNetX (MNX) Equation: MNXR358
KEGG Reaction: R00742
RHEA: 11308;11309;11310;11311
UniPathway Reaction: UCR00742;UER00711

44. Malonyl-CoA-ACP transacylase, EC 2.3.1.86
   Acyl carrier protein + Malonyl-CoA <=> CoA + Malonyl-[acyl-carrier protein]  (cytosol)
   Genes: PP_1913 or PP_1915
   Note: BioCyc: META:MALONYL-COA-ACP-TRANSACYL-RXN
MetaNetX (MNX) Equation: MNXR35619
KEGG Reaction: R01626

45. Fatty acid biosynthesis (n-C12:0)
   14 H+ + 10 NADPH + Acetoacetyl-ACP + 4 Malonyl-[acyl-carrier protein] => 5 H2O + 10 NADP+ + 4 CO2 + 4 Acyl carrier protein + Dodecanoyl-ACP (n-C12:0ACP)  (cytosol)
   Genes: PP_0581 or (PP_0581 and PP_3303)
   Note: MetaNetX (MNX) Equation: MNXR55121

46. Acetyl-CoA ACP transacylase, EC 2.3.1.86
   Acyl carrier protein + Acetyl-CoA <=> CoA + Acetyl-ACP  (cytosol)
   Genes: PP_1915 or PP_3303 or PP_4175 or PP_4545
   Note: BioCyc: META:ACP-S-ACETYLTRANSFER-RXN
MetaNetX (MNX) Equation: MNXR35617
KEGG Reaction: R01624

47. Beta-ketoacyl-ACP synthase, EC 2.3.1.86
   H+ + Malonyl-[acyl-carrier protein] + Acetyl-ACP => CO2 + Acyl carrier protein + Acetoacetyl-ACP  (cytosol)
   Genes: PP_3303 or PP_4175 or PP_4545
   Note: BioCyc: META:3-OXOACYL-ACP-SYNTH-BASE-RXN
MetaNetX (MNX) Equation: MNXR83172
KEGG Reaction: R04355

48. Fatty acid biosynthesis (n-C14:0)
   17 H+ + 12 NADPH + Acetoacetyl-ACP + 5 Malonyl-[acyl-carrier protein] => 6 H2O + 12 NADP+ + 5 CO2 + 5 Acyl carrier protein + Myristoyl-ACP (n-C14:0ACP)  (cytosol)
   Genes: PP_0581 or (PP_0581 and PP_3303)
   Note: MetaNetX (MNX) Equation: MNXR47350

49. Fatty acid biosynthesis (n-C14:1)
   16 H+ + 11 NADPH + Acetoacetyl-ACP + 5 Malonyl-[acyl-carrier protein] => 6 H2O + 11 NADP+ + 5 CO2 + 5 Acyl carrier protein + Cis-tetradec-7-enoyl-[acyl-carrier protein] (n-C14:1)  (cytosol)
   Genes: PP_0581
   Note: MetaNetX (MNX) Equation: MNXR47351

50. Fatty acid biosynthesis (n-C16:0)
   20 H+ + 14 NADPH + Acetoacetyl-ACP + 6 Malonyl-[acyl-carrier protein] => 7 H2O + 14 NADP+ + 6 CO2 + 6 Acyl carrier protein + Palmitoyl-ACP (n-C16:0ACP)  (cytosol)
   Genes: PP_0581 or (PP_0581 and PP_3303)
   Note: MetaNetX (MNX) Equation: MNXR47352

51. Fatty acid biosynthesis (n-C16:1)
   19 H+ + 13 NADPH + Acetoacetyl-ACP + 6 Malonyl-[acyl-carrier protein] => 7 H2O + 13 NADP+ + 6 CO2 + 6 Acyl carrier protein + Cis-hexadec-9-enoyl-[acyl-carrier protein] (n-C16:1)  (cytosol)
   Genes: PP_0581
   Note: MetaNetX (MNX) Equation: MNXR81847

52. Fatty acid biosynthesis (n-C18:1)
   22 H+ + 15 NADPH + Acetoacetyl-ACP + 7 Malonyl-[acyl-carrier protein] => 8 H2O + 15 NADP+ + 7 CO2 + 7 Acyl carrier protein + Cis-octadec-11-enoyl-[acyl-carrier protein] (n-C18:1)  (cytosol)
   Genes: PP_0581 and PP_3303
   Note: MetaNetX (MNX) Equation: MNXR81849

53. 3-hydroxy-myristoyl-ACP synthesis
   2 H+ + NADPH + Malonyl-[acyl-carrier protein] + Dodecanoyl-ACP (n-C12:0ACP) => NADP+ + CO2 + Acyl carrier protein + (R)-3-Hydroxytetradecanoyl-[acyl-carrier protein]  (cytosol)
   Genes: PP_0581 or PP_3303 or (PP_0581 and PP_3303) or (PP_1946 and PP_3303) or (PP_2783 and PP_3303)
   Note: MetaNetX (MNX) Equation: MNXR69295

54. Beta-ketoacyl-ACP synthase (2), EC 2.3.1.180
   H+ + Malonyl-[acyl-carrier protein] + Acetyl-CoA => CoA + CO2 + Acetoacetyl-ACP  (cytosol)
   Genes: PP_3303 or PP_4379 or PP_4545
   Note: BioCyc: META:2.3.1.180-RXN
MetaNetX (MNX) Equation: MNXR3153
KEGG Reaction: R10707

55. Malonyl-ACP decarboxylase, EC 4.1.1.87
   H+ + Malonyl-[acyl-carrier protein] => CO2 + Acetyl-ACP  (cytosol)
   Genes: PP_3303 or PP_4175 or PP_4545
   Note: BioCyc: META:MALONYL-ACPDECARBOX-RXN
MetaNetX (MNX) Equation: MNXR3381
KEGG Reaction: R09482

56. 3-hydroxyacyl-CoA dehydrogenase (3-oxooctadecanoyl-CoA), peroxisomal, EC 1.1.1.35
   H+ + NADH + 3-Oxooctadecanoyl-CoA <=> NAD+ + (S)-3-Hydroxyoctadecanoyl-CoA  (cytosol)
   Genes: PP_0302 or PP_2047 or PP_3755
   Note: RHEA: 35275;35276;35277;35278
MetaNetX (MNX) Equation: MNXR55617

57. 3-hydroxyacyl-CoA dehydrogenase (3-oxooctadecanoyl-CoA), EC 1.1.1.35
   NAD+ + (S)-3-Hydroxyoctadecanoyl-CoA => H+ + NADH + 3-Oxooctadecanoyl-CoA  (cytosol)
   Genes: PP_1371 or PP_2047
   Note: RHEA: 35275;35276;35277;35278
MetaNetX (MNX) Equation: MNXR55617

Genes: PP_0582, PP_2051, PP_3355, PP_3754, PP_4636, PP_0437, PP_0558, PP_0559, PP_1607, PP_1996, PP_0223, PP_0370, PP_1893, PP_2039, PP_2216, PP_4780, PP_4948, PP_1915, PP_3303, PP_4175, PP_4545, PP_0581, PP_1371, PP_1845, PP_2047, PP_3726, PP_2136, PP_2217, PP_0302, PP_3755, PP_2214, PP_4379, PP_1946, PP_2783, PP_2137, PP_2215, PP_1913

Subsystem: Membrane Lipid Metabolism